Arnold2014_fum2_Cntl_Loopless_tpt1 (HAHerrmann/FluxSamplingCol0Fum2): glycine synthesis
Organism: Arabidopsis thaliana
7 reactions and 17 genes.

- Threonine → Acetaldehyde + Glycine in the cytosol. Thr aldolase (EC 4.1.2.5), encoded by THA1 [AT1G08630].
- Acetaldehyde + H2O, water + NAD+ → H+, proton + NADH + Acetate in the cytosol. ACD oxidoreductase (EC 1.2.1.3), encoded by ALDH22A1 [AT3G66658] or ALDH2C4 [AT3G24503] or ALDH3F1 [AT4G36250] or ALDH3H1 [AT1G44170] or ALDH7B4 [AT1G54100].
- 2 Hydrogen peroxide → 2 H2O, water + O2, oxygen in the chloroplast. Catalase (EC 1.11.1.6), encoded by 4*(CAT3 [AT1G20620] or CAT1 [AT1G20630] or CAT2 [AT4G35090]). Closed in the default model.
- Glycolate + O2, oxygen → Glyoxylate + Hydrogen peroxide in the chloroplast. GCA oxidase (EC 1.1.3.15), encoded by GOX1 [AT3G14420] or GOX2 [AT3G14415]. Closed in the default model.
- Glyoxylate + Serine → Glycine + Hydroxypyruvate in the chloroplast. Ser:GLX aminotransferase (EC 2.6.1.45), encoded by 2*(AGT [AT2G13360]. Closed in the default model.
- NADH + Hydroxypyruvate + H+, proton → NAD+ + Glycerate in the chloroplast. GCEA dehydrogenase (EC 1.1.1.29), encoded by HPR [AT1G68010]. Closed in the default model.
- Glyoxylate + Glutamate → Glycine + alpha-Ketoglutarate, 2-Oxoglutarate in the chloroplast. Glu:GLX aminotransferase (EC 2.6.1.4), encoded by GGT1 [AT1G23310] or AOAT2 [AT1G70580]. Closed in the default model.

Genes: THA1, ALDH22A1, ALDH2C4, ALDH3F1, ALDH3H1, ALDH7B4, GOX1, GOX2, 4*, CAT3, CAT1, CAT2, 2*, AGT, HPR, GGT1, AOAT2